Metabolic pathways - Paenibacillus spongiae (part 4 of 8)
KEGG pathway pspn01100
Organism: Paenibacillus spongiae (Prokaryotes > Bacteria > Bacilli > Paenibacillus)
Projected from a reference pathway through KEGG orthologs, so not all of it need apply to this organism.

[UDP-GlcA/GalA biosynthesis, UDP-Glc => UDP-GlcA => UDP-GalA (module M00999, complete in this genome)]
(1) UDP-glucose <=> UDP-glucuronate. UDP-glucose + H2O + 2 NAD+ <=> UDP-glucuronate + 2 NADH + 2 H+ (R00286, EC 1.1.1.22). Catalysed by UDPglucose 6-dehydrogenase: L1F29_07280, L1F29_20865, L1F29_24725, L1F29_27380.
(2) UDP-glucuronate <=> UDP-D-galacturonate (R01385, EC 5.1.3.6). Catalysed by UDP-glucuronate 4-epimerase: L1F29_20890.

[UDP-ManNAcA biosynthesis, UDP-GlcNAc => UDP-ManNAcA (module M01014, complete in this genome)]
(1) UDP-N-acetyl-alpha-D-glucosamine <=> UDP-N-acetyl-D-mannosamine (R00420, EC 5.1.3.14). Catalysed by UDP-N-acetylglucosamine 2-epimerase (non-hydrolysing): wecB (L1F29_13955), wecB (L1F29_31995).
(2) UDP-N-acetyl-D-mannosamine <=> UDP-N-acetyl-D-mannosaminouronate. UDP-N-acetyl-D-mannosamine + 2 NAD+ + H2O <=> UDP-N-acetyl-D-mannosaminouronate + 2 NADH + 2 H+ (R03317, EC 1.1.1.336). Catalysed by UDP-N-acetyl-D-mannosaminuronic acid dehydrogenase: L1F29_24790.

[Reductive pentose phosphate cycle (Calvin cycle) (module M00165, partly present)]
(1) CO2 + D-Ribulose 1,5-bisphosphate <=> 3-Phospho-D-glycerate. Reaction R00024. No gene is listed for this step.
(2) 3-Phospho-D-glycerate <=> 3-Phospho-D-glyceroyl phosphate. Reaction R01512 (L1F29_01535), as in step 7 of module M00001.
(3) 3-Phospho-D-glyceroyl phosphate <=> D-Glyceraldehyde 3-phosphate. Reaction R01061 (gap), as in step 6 of module M00001. Alternatively: Reaction R01063 (gap), as in step 6 of module M00001.
(4) D-Glyceraldehyde 3-phosphate <=> Glycerone phosphate. Reaction R01015 (tpiA), as in step 5 of module M00001.
(5) D-Glyceraldehyde 3-phosphate + Glycerone phosphate <=> D-Fructose 1,6-bisphosphate. Reaction R01068 (L1F29_19910, fba, L1F29_03575, L1F29_22855), as in step 4 of module M00001.
(6) D-Fructose 1,6-bisphosphate <=> D-Fructose 6-phosphate. D-Fructose 1,6-bisphosphate + H2O <=> D-Fructose 6-phosphate + Orthophosphate (R00762, EC 3.1.3.11). Catalysed by fructose-1,6-bisphosphatase II: glpX (L1F29_24315).
(7) D-Fructose 6-phosphate + D-Glyceraldehyde 3-phosphate <=> D-Erythrose 4-phosphate + D-Xylulose 5-phosphate. Reaction R01067 (tkt, L1F29_33580, L1F29_33585), as in step 8 of module M00004.
(8) D-Erythrose 4-phosphate + Glycerone phosphate <=> Sedoheptulose 1,7-bisphosphate. Sedoheptulose 1,7-bisphosphate <=> Glycerone phosphate + D-Erythrose 4-phosphate (R01829, EC 4.1.2.13). Catalysed by fructose-bisphosphate aldolase, class I: L1F29_19910; fructose-bisphosphate aldolase, class II: fba, L1F29_03575, L1F29_22855.
(9) From the product of step 7: D-Erythrose 4-phosphate + D-Fructose 6-phosphate <=> Sedoheptulose 7-phosphate + D-Glyceraldehyde 3-phosphate. Reaction R08575 (fsa), as in step 7 of module M00004.
(10) From the product of step 8: Sedoheptulose 1,7-bisphosphate <=> Sedoheptulose 7-phosphate. Reaction R01845. No gene is listed for this step.
(11) Sedoheptulose 7-phosphate + D-Glyceraldehyde 3-phosphate <=> D-Ribose 5-phosphate + D-Xylulose 5-phosphate. Reaction R01641 (tkt, L1F29_33580, L1F29_33585), as in step 6 of module M00004.
(12) D-Ribose 5-phosphate <=> D-Ribulose 5-phosphate. Reaction R01056 (rpiA, rpiB), as in step 5 of module M00004.
(13) From the product of step 11: D-Xylulose 5-phosphate <=> D-Ribulose 5-phosphate. Reaction R01529 (rpe), as in step 4 of module M00004.
(14) D-Ribulose 5-phosphate <=> D-Ribulose 1,5-bisphosphate. Reaction R01523. No gene is listed for this step.

[Reductive citrate cycle (Arnon-Buchanan cycle) (module M00173, partly present)]
(1) Acetyl-CoA <=> Pyruvate. Reaction R01196 (L1F29_19415, L1F29_19420, L1F29_12420, L1F29_12425), as in the alternative to steps 1-3 of module M00307.
(2) Pyruvate <=> Phosphoenolpyruvate. ATP + Pyruvate + Orthophosphate <=> AMP + Phosphoenolpyruvate + Diphosphate (R00206, EC 2.7.9.1). Catalysed by pyruvate, orthophosphate dikinase: ppdK (L1F29_22875).
(3) Phosphoenolpyruvate <=> Oxaloacetate. Orthophosphate + Oxaloacetate <=> H2O + Phosphoenolpyruvate + CO2 (R00345, EC 4.1.1.31). Catalysed by phosphoenolpyruvate carboxylase: ppc (L1F29_30935).
(4) Oxaloacetate <=> (S)-Malate. Reaction R00342 (mdh), as in step 10 of module M00009.
(5) (S)-Malate <=> Fumarate. Reaction R01082 (L1F29_24485, fumC), as in step 9 of module M00009.
(6) Fumarate <=> Succinate. Reaction R02164 (sdhA, sdhB, L1F29_08090), as in step 8 of module M00009.
(7) Succinate <=> Succinyl-CoA. Reaction R00405 (sucD, sucC), as in step 7 of module M00009.
(8) Succinyl-CoA <=> 2-Oxoglutarate. Reaction R01197 (L1F29_12420, L1F29_12425), as in the alternative to steps 4-5 of module M00009.
(9) 2-Oxoglutarate <=> Isocitrate. Reaction R00267 (icd), as in step 3 of module M00009.
(10) Isocitrate <=> cis-Aconitate. Reaction R01900 (acnA), as in step 2 of module M00009.
(11) cis-Aconitate <=> Citrate. Reaction R01325 (acnA), as in step 2 of module M00009.
(12) Citrate <=> (3S)-Citryl-CoA. Reaction R01322. No gene is listed for this step.
(13) (3S)-Citryl-CoA <=> Oxaloacetate + Acetyl-CoA. Reaction R00354. No gene is listed for this step.

[Lysine biosynthesis, succinyl-DAP pathway, aspartate => lysine (module M00016, partly present)]
(1) L-Aspartate <=> 4-Phospho-L-aspartate. Reaction R00480 (L1F29_10860, dapG), as in step 1 of module M00017.
(2) 4-Phospho-L-aspartate <=> L-Aspartate 4-semialdehyde. Reaction R02291 (L1F29_12300, asd), as in step 2 of module M00017.
(3) L-Aspartate 4-semialdehyde <=> (2S,4S)-4-Hydroxy-2,3,4,5-tetrahydrodipicolinate. Reaction R10147 (L1F29_09200, dapA, L1F29_15360, L1F29_29895), as in step 3 of module M00527.
(4) (2S,4S)-4-Hydroxy-2,3,4,5-tetrahydrodipicolinate <=> 2,3,4,5-Tetrahydrodipicolinate. Reaction R04198 (dapB), as in step 4 of module M00527. Alternatively: Reaction R04199 (dapB), as in step 4 of module M00527.
(5) 2,3,4,5-Tetrahydrodipicolinate <=> N-Succinyl-2-L-amino-6-oxoheptanedioate. Reaction R04365. No gene is listed for this step.
(6) N-Succinyl-2-L-amino-6-oxoheptanedioate <=> N-Succinyl-LL-2,6-diaminoheptanedioate. N-Succinyl-LL-2,6-diaminoheptanedioate + 2-Oxoglutarate <=> N-Succinyl-2-L-amino-6-oxoheptanedioate + L-Glutamate (R04475, EC 2.6.1.17). Catalysed by acetylornithine/N-succinyldiaminopimelate aminotransferase: L1F29_18890, L1F29_31575.
(7) N-Succinyl-LL-2,6-diaminoheptanedioate <=> LL-2,6-Diaminoheptanedioate. N-Succinyl-LL-2,6-diaminoheptanedioate + H2O <=> Succinate + LL-2,6-Diaminoheptanedioate (R02734, EC 3.5.1.18). Catalysed by succinyl-diaminopimelate desuccinylase: L1F29_20175.
(8) LL-2,6-Diaminoheptanedioate <=> meso-2,6-Diaminoheptanedioate. Reaction R02735 (dapF), as in step 6 of module M00527.
(9) meso-2,6-Diaminoheptanedioate <=> L-Lysine. Reaction R00451 (lysA), as in step 7 of module M00527.

[Heme biosynthesis, plants and bacteria, glutamate => heme (module M00121, partly present)]
(1) L-Glutamate <=> L-Glutamyl-tRNA(Glu). tRNA(Glu) + L-Glutamate + ATP <=> L-Glutamyl-tRNA(Glu) + Diphosphate + AMP (R05578, EC 6.1.1.17, 6.1.1.24). Catalysed by glutamyl-tRNA synthetase: gluQRS (L1F29_12585), gltX (L1F29_26365); nondiscriminating glutamyl-tRNA synthetase: gltX (L1F29_31365).
(2) L-Glutamyl-tRNA(Glu) <=> (S)-4-Amino-5-oxopentanoate. Reaction R04109 (hemA), as in step 1 of module M00926.
(3) (S)-4-Amino-5-oxopentanoate <=> 5-Aminolevulinate. Reaction R02272 (L1F29_03240, L1F29_20185, hemL, L1F29_23770), as in step 2 of module M00926.
(4) 5-Aminolevulinate <=> Porphobilinogen. Reaction R00036 (hemB), as in step 3 of module M00926.
(5) Porphobilinogen <=> Hydroxymethylbilane. Reaction R00084 (hemC), as in step 4 of module M00926.
(6) Hydroxymethylbilane <=> Uroporphyrinogen III. Reaction R03165 (L1F29_16505, cobA), as in step 5 of module M00926.
(7) Uroporphyrinogen III <=> Coproporphyrinogen III. Reaction R03197 (hemE), as in step 6 of module M00926.
(8) Coproporphyrinogen III <=> Protoporphyrinogen IX. Reaction R03220 or R06895. No gene is listed for this step.
(9) Protoporphyrinogen IX <=> Protoporphyrin. Protoporphyrinogen IX + 3 Oxygen <=> Protoporphyrin + 3 Hydrogen peroxide (R03222, EC 1.3.3.4). Catalysed by protoporphyrinogen/coproporphyrinogen III oxidase: L1F29_16560, hemG.
(10) Protoporphyrin <=> Heme. Protoporphyrin + Fe2+ <=> Heme + 2 H+ (R00310, EC 4.98.1.1). Catalysed by protoporphyrin/coproporphyrin ferrochelatase: hemH.

[Cobalamin biosynthesis, cobyrinate a,c-diamide => cobalamin (module M00122, partly present)]
(1) Cob(II)yrinate a,c diamide <=> Adenosyl cobyrinate a,c diamide. 2 ATP + 2 Cob(II)yrinate a,c diamide + [Reduced NADPH---hemoprotein reductase] <=> 2 Triphosphate + 2 Adenosyl cobyrinate a,c diamide + [Oxidized NADPH---hemoprotein reductase] (R12184, EC 2.5.1.17). Catalysed by cob(I)alamin adenosyltransferase: L1F29_25120.
(2) Adenosyl cobyrinate a,c diamide <=> Adenosyl cobyrinate hexaamide. Adenosyl cobyrinate a,c diamide + 4 L-Glutamine + 4 ATP + 4 H2O <=> Adenosyl cobyrinate hexaamide + 4 L-Glutamate + 4 Orthophosphate + 4 ADP (R05225, EC 6.3.5.10). Catalysed by adenosylcobyric acid synthase: L1F29_12575.
(3) Adenosyl cobyrinate hexaamide <=> Adenosyl cobinamide. ATP + Adenosyl cobyrinate hexaamide + (R)-1-Aminopropan-2-ol <=> ADP + Orthophosphate + Adenosyl cobinamide (R07302, EC 6.3.1.10). Catalysed by adenosylcobinamide-phosphate synthase: cbiB (L1F29_12560).
(4) Adenosyl cobinamide <=> Adenosyl cobinamide phosphate. Adenosyl cobinamide + ATP <=> Adenosyl cobinamide phosphate + ADP (R05221, EC 2.7.1.156). Catalysed by adenosylcobinamide kinase / adenosylcobinamide-phosphate guanylyltransferase: cobU (L1F29_12555). Alternatively: Adenosyl cobinamide + GTP <=> Adenosyl cobinamide phosphate + GDP (R06558, EC 2.7.1.156). Catalysed by adenosylcobinamide kinase / adenosylcobinamide-phosphate guanylyltransferase: cobU.
* Alternative to steps 3-4: Adenosyl cobyrinate hexaamide <=> Adenosyl cobinamide phosphate. Adenosyl cobyrinate hexaamide + D-1-Aminopropan-2-ol O-phosphate + ATP <=> Adenosyl cobinamide phosphate + ADP + Orthophosphate (R06529, EC 6.3.1.10). Catalysed by adenosylcobinamide-phosphate synthase: cbiB.
(5) Adenosyl cobinamide phosphate <=> Adenosine-GDP-cobinamide. Adenosyl cobinamide phosphate + GTP <=> Adenosine-GDP-cobinamide + Diphosphate (R05222, EC 2.7.7.62). Catalysed by adenosylcobinamide kinase / adenosylcobinamide-phosphate guanylyltransferase: cobU.
(6) New starting compound: Dimethylbenzimidazole <=> N1-(5-Phospho-alpha-D-ribosyl)-5,6-dimethylbenzimidazole. Nicotinate D-ribonucleotide + Dimethylbenzimidazole <=> Nicotinate + N1-(5-Phospho-alpha-D-ribosyl)-5,6-dimethylbenzimidazole + H+ (R04148, EC 2.4.2.21). Catalysed by nicotinate-nucleotide--dimethylbenzimidazole phosphoribosyltransferase: cobT (L1F29_12550).
(7) N1-(5-Phospho-alpha-D-ribosyl)-5,6-dimethylbenzimidazole <=> alpha-Ribazole. Reaction R04594. No gene is listed for this step.
(8) Adenosine-GDP-cobinamide + alpha-Ribazole <=> Cobamide coenzyme. Cobamide coenzyme + GMP <=> Adenosine-GDP-cobinamide + alpha-Ribazole (R05223, EC 2.7.8.26). Catalysed by adenosylcobinamide-GDP ribazoletransferase: cobS (L1F29_12565).

[Siroheme biosynthesis, glutamyl-tRNA => siroheme (module M00846, partly present)]
(1) L-Glutamyl-tRNA(Glu) <=> (S)-4-Amino-5-oxopentanoate. Reaction R04109 (hemA), as in step 1 of module M00926.
(2) (S)-4-Amino-5-oxopentanoate <=> 5-Aminolevulinate. Reaction R02272 (L1F29_03240, L1F29_20185, hemL, L1F29_23770), as in step 2 of module M00926.
(3) 5-Aminolevulinate <=> Porphobilinogen. Reaction R00036 (hemB), as in step 3 of module M00926.
(4) Porphobilinogen <=> Hydroxymethylbilane. Reaction R00084 (hemC), as in step 4 of module M00926.
(5) Hydroxymethylbilane <=> Uroporphyrinogen III. Reaction R03165 (L1F29_16505, cobA), as in step 5 of module M00926.
(6) Uroporphyrinogen III <=> Precorrin 2. 2 S-Adenosyl-L-methionine + Uroporphyrinogen III <=> 2 S-Adenosyl-L-homocysteine + Precorrin 2 (R03194, EC 2.1.1.107). Catalysed by uroporphyrinogen III methyltransferase / synthase: cobA.
(7) Precorrin 2 <=> Sirohydrochlorin. Precorrin 2 + NAD+ <=> Sirohydrochlorin + NADH + H+ (R03947, EC 1.3.1.76). Catalysed by precorrin-2 dehydrogenase: L1F29_22100.
(8) Sirohydrochlorin <=> Siroheme. Reaction R02864. No gene is listed for this step.

[Tryptophan biosynthesis, chorismate => tryptophan (module M00023, partly present)]
(1) Chorismate <=> Anthranilate. Chorismate + Ammonia <=> Anthranilate + Pyruvate + H2O (R00985, EC 4.1.3.27). Catalysed by anthranilate synthase component I: trpE (L1F29_11510). Alternatively: Chorismate + L-Glutamine <=> Anthranilate + Pyruvate + L-Glutamate (R00986, EC 4.1.3.27). Catalysed by anthranilate synthase component I: trpE.
(2) Anthranilate <=> N-(5-Phospho-D-ribosyl)anthranilate. N-(5-Phospho-D-ribosyl)anthranilate + Diphosphate <=> Anthranilate + 5-Phospho-alpha-D-ribose 1-diphosphate (R01073, EC 2.4.2.18). Catalysed by anthranilate phosphoribosyltransferase: trpD (L1F29_11515).
(3) N-(5-Phospho-D-ribosyl)anthranilate <=> 1-(2-Carboxyphenylamino)-1-deoxy-D-ribulose 5-phosphate (R03509, EC 5.3.1.24). Catalysed by phosphoribosylanthranilate isomerase: L1F29_11525.
(4) 1-(2-Carboxyphenylamino)-1-deoxy-D-ribulose 5-phosphate <=> Indoleglycerol phosphate. 1-(2-Carboxyphenylamino)-1-deoxy-D-ribulose 5-phosphate <=> Indoleglycerol phosphate + CO2 + H2O (R03508, EC 4.1.1.48). Catalysed by indole-3-glycerol phosphate synthase: trpC (L1F29_11520).
(5) Indoleglycerol phosphate <=> L-Tryptophan. L-Serine + Indoleglycerol phosphate <=> L-Tryptophan + D-Glyceraldehyde 3-phosphate + H2O (R02722, EC 4.2.1.20). Catalysed by tryptophan synthase alpha chain: trpA (L1F29_11535); tryptophan synthase beta chain: trpB (L1F29_01200), trpB (L1F29_11530).

[Formaldehyde assimilation, serine pathway (module M00346, partly present)]
(1) Glycine <=> L-Serine. 5,10-Methylenetetrahydrofolate + Glycine + H2O <=> Tetrahydrofolate + L-Serine (R00945, EC 2.1.2.1). Catalysed by glycine hydroxymethyltransferase: L1F29_32010.
(2) L-Serine <=> Hydroxypyruvate. Reaction R00588. No gene is listed for this step.
(3) Hydroxypyruvate <=> D-Glycerate. D-Glycerate + NAD+ <=> Hydroxypyruvate + NADH + H+ (R01388, EC 1.1.1.29, 1.1.1.81). Catalysed by glycerate dehydrogenase: L1F29_11765; glyoxylate/hydroxypyruvate/2-ketogluconate reductase: L1F29_14000.
(4) D-Glycerate <=> 2-Phospho-D-glycerate. D-Glycerate + ATP <=> 2-Phospho-D-glycerate + ADP (R08572, EC 2.7.1.165). Catalysed by glycerate 2-kinase: L1F29_32950.
(5) 2-Phospho-D-glycerate <=> Phosphoenolpyruvate. Reaction R00658 (eno), as in step 9 of module M00001.
(6) Phosphoenolpyruvate <=> Oxaloacetate. Reaction R00345 (ppc), as in step 3 of module M00173.
(7) Oxaloacetate <=> (S)-Malate. Reaction R00342 (mdh), as in step 10 of module M00009.
(8) (S)-Malate <=> L-Malyl-CoA. Reaction R01256. No gene is listed for this step.
(9) L-Malyl-CoA <=> Glyoxylate. Reaction R00473. No gene is listed for this step.
(10) Glyoxylate <=> Glycine. Reaction R00588. No gene is listed for this step.

[De novo pyrimidine biosynthesis, glutamine (+ PRPP) => UMP (module M00051, partly present)]
(1) L-Glutamine <=> Carbamoyl phosphate. 2 ATP + L-Glutamine + HCO3- + H2O <=> 2 ADP + Orthophosphate + L-Glutamate + Carbamoyl phosphate (R00575, EC 6.3.5.5). Catalysed by carbamoyl-phosphate synthase large subunit: carB (L1F29_10545); carbamoyl-phosphate synthase small subunit: L1F29_10540.
(2) Carbamoyl phosphate <=> N-Carbamoyl-L-aspartate. Carbamoyl phosphate + L-Aspartate <=> Orthophosphate + N-Carbamoyl-L-aspartate (R01397, EC 2.1.3.2). Catalysed by aspartate carbamoyltransferase catalytic subunit: L1F29_10530.
(3) N-Carbamoyl-L-aspartate <=> (S)-Dihydroorotate. (S)-Dihydroorotate + H2O <=> N-Carbamoyl-L-aspartate (R01993, EC 3.5.2.3). Catalysed by dihydroorotase: L1F29_10535, L1F29_13520, L1F29_26750.
(4) (S)-Dihydroorotate <=> Orotate. (S)-Dihydroorotate + Quinone <=> Orotate + Hydroquinone (R01868, EC 1.3.5.2). Catalysed by dihydroorotate dehydrogenase: L1F29_21655.
(5) Orotate + 5-Phospho-alpha-D-ribose 1-diphosphate <=> Orotidine 5'-phosphate. Orotidine 5'-phosphate + Diphosphate <=> Orotate + 5-Phospho-alpha-D-ribose 1-diphosphate (R01870, EC 2.4.2.10). Catalysed by orotate phosphoribosyltransferase: pyrE (L1F29_10555).
(6) Orotidine 5'-phosphate <=> UMP. Orotidine 5'-phosphate <=> UMP + CO2 (R00965, EC 4.1.1.23). Catalysed by orotidine-5'-phosphate decarboxylase: pyrF (L1F29_10550), pyrF (L1F29_15090).

[Menaquinone biosynthesis, futalosine pathway (module M00930, partly present)]
(1) Chorismate <=> 3-[(1-Carboxyvinyl)oxy]benzoate. Chorismate <=> 3-[(1-Carboxyvinyl)oxy]benzoate + H2O (R10666, EC 4.2.1.151). Catalysed by chorismate dehydratase: L1F29_11470.
(2) 3-[(1-Carboxyvinyl)oxy]benzoate <=> 6-Amino-6-deoxyfutalosine. S-Adenosyl-L-methionine + 3-[(1-Carboxyvinyl)oxy]benzoate + H2O <=> 6-Amino-6-deoxyfutalosine + L-Methionine + HCO3- (R10667, EC 2.5.1.120). Catalysed by aminodeoxyfutalosine synthase: mqnE (L1F29_07935).
(3) 6-Amino-6-deoxyfutalosine <=> Futalosine. Reaction R10695. No gene is listed for this step.
(4) Futalosine <=> Dehypoxanthine futalosine. Futalosine + H2O <=> Dehypoxanthine futalosine + Hypoxanthine (R08587, EC 3.2.2.26). Catalysed by futalosine hydrolase: L1F29_19220.
(5) Dehypoxanthine futalosine <=> Cyclic dehypoxanthine futalosine. Dehypoxanthine futalosine + S-Adenosyl-L-methionine <=> Cyclic dehypoxanthine futalosine + 5'-Deoxyadenosine + L-Methionine (R08588, EC 1.21.98.1). Catalysed by cyclic dehypoxanthinyl futalosine synthase: mqnC (L1F29_08175).
(6) Cyclic dehypoxanthine futalosine <=> 1,4-Dihydroxy-6-naphthoate. Cyclic dehypoxanthine futalosine <=> 1,4-Dihydroxy-6-naphthoate + Glycerone (R08589, EC 4.1.99.29). Catalysed by 5,8-dihydroxy-2-naphthoate synthase: L1F29_19215.

[Thiamine biosynthesis, prokaryotes, AIR (+ DXP/glycine) => TMP/TPP (module M00895, partly present)]
(1) Sulfur-carrier protein <=> Adenylyl-[sulfur-carrier protein]. Reaction R07459. No gene is listed for this step.
(2) Adenylyl-[sulfur-carrier protein] <=> Thiocarboxy-[sulfur-carrier protein]. [Enzyme]-S-sulfanylcysteine + Adenylyl-[sulfur-carrier protein] + Reduced acceptor <=> AMP + Thiocarboxy-[sulfur-carrier protein] + [Enzyme]-cysteine + Acceptor (R07461, EC 2.8.1.4). Catalysed by tRNA uracil 4-sulfurtransferase: thiI (L1F29_10250).
(3) New starting compound: Glycine <=> Iminoglycine. Glycine + Oxygen <=> Iminoglycine + Hydrogen peroxide (R07463, EC 1.4.3.19). Catalysed by glycine oxidase: thiO (L1F29_24905).
(4) 1-Deoxy-D-xylulose 5-phosphate + Iminoglycine + Thiocarboxy-[sulfur-carrier protein] <=> 2-[(2R,5Z)-2-Carboxy-4-methylthiazol-5(2H)-ylidene]ethyl phosphate. Reaction R10247. No gene is listed for this step.
(5) 2-[(2R,5Z)-2-Carboxy-4-methylthiazol-5(2H)-ylidene]ethyl phosphate <=> 2-(2-Carboxy-4-methylthiazol-5-yl)ethyl phosphate. Reaction R09977. No gene is listed for this step.
(6) New starting compound: Aminoimidazole ribotide <=> 4-Amino-2-methyl-5-(phosphooxymethyl)pyrimidine. Aminoimidazole ribotide + S-Adenosyl-L-methionine <=> 4-Amino-2-methyl-5-(phosphooxymethyl)pyrimidine + 5'-Deoxyadenosine + L-Methionine + Formate + CO (R03472, EC 4.1.99.17). Catalysed by phosphomethylpyrimidine synthase: thiC (L1F29_24930).
(7) 4-Amino-2-methyl-5-(phosphooxymethyl)pyrimidine <=> 4-Amino-5-hydroxymethyl-2-methylpyrimidine diphosphate. ATP + 4-Amino-2-methyl-5-(phosphooxymethyl)pyrimidine <=> ADP + 4-Amino-5-hydroxymethyl-2-methylpyrimidine diphosphate (R04509, EC 2.7.4.7). Catalysed by hydroxymethylpyrimidine/phosphomethylpyrimidine kinase: thiD (L1F29_24900).
(8) 4-Amino-5-hydroxymethyl-2-methylpyrimidine diphosphate + 2-(2-Carboxy-4-methylthiazol-5-yl)ethyl phosphate <=> Thiamin monophosphate. Reaction R10712. No gene is listed for this step.
(9) Thiamin monophosphate <=> Thiamin diphosphate. ATP + Thiamin monophosphate <=> ADP + Thiamin diphosphate (R00617, EC 2.7.4.16). Catalysed by thiamine-monophosphate kinase: thiL (L1F29_04740).

[Glucuronate degradation, glucuronate => pyruvate + glyceraldehyde-3P (module M00061, partly present)]
(1) D-Glucuronate <=> D-Fructuronate (R01482, EC 5.3.1.12). Catalysed by glucuronate isomerase: uxaC.
(2) D-Fructuronate <=> D-Mannonate. Reaction R02454. No gene is listed for this step.
(3) D-Mannonate <=> 2-Dehydro-3-deoxy-D-gluconate. D-Mannonate <=> 2-Dehydro-3-deoxy-D-gluconate + H2O (R05606, EC 4.2.1.8). Catalysed by mannonate dehydratase: uxuA (L1F29_05620); mannonate dehydratase: L1F29_26640, L1F29_30775.
(4) 2-Dehydro-3-deoxy-D-gluconate <=> 2-Dehydro-3-deoxy-6-phospho-D-gluconate. Reaction R01541 (L1F29_08840, L1F29_26735), as in step 4 of module M00631.
(5) 2-Dehydro-3-deoxy-6-phospho-D-gluconate <=> Pyruvate + D-Glyceraldehyde 3-phosphate. Reaction R05605 (L1F29_25850), as in step 5 of module M00631.

[Tyrosine degradation, tyrosine => homogentisate (module M00044, partly present)]
(1) L-Tyrosine <=> 3-(4-Hydroxyphenyl)pyruvate. L-Tyrosine + 2-Oxoglutarate <=> 3-(4-Hydroxyphenyl)pyruvate + L-Glutamate (R00734, EC 2.6.1.9). Catalysed by histidinol-phosphate aminotransferase: hisC.
(2) 3-(4-Hydroxyphenyl)pyruvate <=> Homogentisate. 3-(4-Hydroxyphenyl)pyruvate + Oxygen <=> Homogentisate + CO2 (R02521, EC 1.13.11.27). Catalysed by 4-hydroxyphenylpyruvate dioxygenase: hppD (L1F29_01735).
(3) Homogentisate <=> 4-Maleylacetoacetate. Homogentisate + Oxygen <=> 4-Maleylacetoacetate (R02519, EC 1.13.11.5). Catalysed by homogentisate 1,2-dioxygenase: L1F29_01750.
(4) 4-Maleylacetoacetate <=> 4-Fumarylacetoacetate. Reaction R03181. No gene is listed for this step.
(5) 4-Fumarylacetoacetate <=> Acetoacetate + Fumarate. Acetoacetate + Fumarate <=> 4-Fumarylacetoacetate + H2O (R01364, EC 3.7.1.2). Catalysed by fumarylacetoacetase: fahA (L1F29_01745).

[Adenine ribonucleotide degradation, AMP => Urate (module M00958, partly present)]
(1) AMP <=> IMP. Reaction R00181. No gene is listed for this step.
(2) IMP <=> Inosine. IMP + H2O <=> Inosine + Orthophosphate (R01126, EC 3.1.3.5). Catalysed by 5'-nucleotidase: L1F29_15220.
(3) From the substrate of step 1: AMP <=> Adenosine. AMP + H2O <=> Adenosine + Orthophosphate (R00183, EC 3.1.3.5). Catalysed by 5'-nucleotidase: L1F29_15220.
(4) Adenosine <=> Inosine. Adenosine + H2O <=> Inosine + Ammonia (R01560, EC 3.5.4.4). Catalysed by adenosine deaminase: add (L1F29_32305); purine-nucleoside/S-methyl-5'-thioadenosine phosphorylase / adenosine deaminase: pgeF.
(5) Inosine <=> Hypoxanthine. Inosine + Orthophosphate <=> Hypoxanthine + alpha-D-Ribose 1-phosphate (R01863, EC 2.4.2.1). Catalysed by purine-nucleoside phosphorylase: L1F29_11135; purine-nucleoside/S-methyl-5'-thioadenosine phosphorylase / adenosine deaminase: pgeF; purine/pyrimidine-nucleoside phosphorylase: L1F29_06320.
(6) Hypoxanthine <=> Xanthine. Reaction R01768 or R01769. No gene is listed for this step.
(7) Xanthine <=> Urate. Reaction R02103 or R02107. No gene is listed for this step.

[CDP-Abe biosynthesis, Glc-1P => CDP-Abe (module M01030, partly present)]
(1) D-Glucose 1-phosphate <=> CDP-glucose. CTP + D-Glucose 1-phosphate <=> Diphosphate + CDP-glucose (R00956, EC 2.7.7.33). Catalysed by glucose-1-phosphate cytidylyltransferase: rfbF (L1F29_33600).
(2) CDP-glucose <=> CDP-4-dehydro-6-deoxy-D-glucose. CDP-glucose <=> CDP-4-dehydro-6-deoxy-D-glucose + H2O (R02426, EC 4.2.1.45). Catalysed by CDP-glucose 4,6-dehydratase: rfbG (L1F29_33595).
(3) CDP-4-dehydro-6-deoxy-D-glucose <=> CDP-4-dehydro-3,6-dideoxy-D-glucose. CDP-4-dehydro-3,6-dideoxy-D-glucose + NAD+ + H2O <=> CDP-4-dehydro-6-deoxy-D-glucose + NADH + H+ (R03391, EC 1.17.1.1). Catalysed by CDP-4-dehydro-6-deoxyglucose reductase, E1: rfbH (L1F29_33605). Alternatively: CDP-4-dehydro-3,6-dideoxy-D-glucose + NADP+ + H2O <=> CDP-4-dehydro-6-deoxy-D-glucose + NADPH + H+ (R03392, EC 1.17.1.1). Catalysed by CDP-4-dehydro-6-deoxyglucose reductase, E1: rfbH.
(4) CDP-4-dehydro-3,6-dideoxy-D-glucose <=> CDP-abequose. Reaction R08711. No gene is listed for this step.

[GDP-D-Rha4N biosynthesis, Fru-6P => GDP-D-Rha4N (module M01006, partly present)]
(1) D-Fructose 6-phosphate <=> D-Mannose 6-phosphate. D-Mannose 6-phosphate <=> D-Fructose 6-phosphate (R00772, EC 5.3.1.8). Catalysed by mannose-6-phosphate isomerase: L1F29_06525; mannose-1-phosphate guanylyltransferase / mannose-6-phosphate isomerase: L1F29_07275, L1F29_27385.
(2) D-Mannose 6-phosphate <=> D-Mannose 1-phosphate. Reaction R01818. No gene is listed for this step.
(3) D-Mannose 1-phosphate <=> GDP-mannose. GTP + D-Mannose 1-phosphate <=> Diphosphate + GDP-mannose (R00885, EC 2.7.7.13). Catalysed by mannose-1-phosphate guanylyltransferase: L1F29_07690; mannose-1-phosphate guanylyltransferase / mannose-6-phosphate isomerase: L1F29_07275, L1F29_27385.
(4) GDP-mannose <=> GDP-4-dehydro-6-deoxy-D-mannose. Reaction R00888 (gmd), as in step 1 of module M01016.
(5) GDP-4-dehydro-6-deoxy-D-mannose <=> GDP-4-amino-4,6-dideoxy-alpha-D-mannose. GDP-4-amino-4,6-dideoxy-alpha-D-mannose + 2-Oxoglutarate <=> GDP-4-dehydro-6-deoxy-D-mannose + L-Glutamate (R10460, EC 2.6.1.102). Catalysed by perosamine synthetase: L1F29_12920.

[Phenylalanine biosynthesis, chorismate => phenylpyruvate => phenylalanine (module M00024, partly present)]
(1) Chorismate <=> Prephenate (R01715, EC 5.4.99.5). Catalysed by chorismate mutase: aroH (L1F29_11505); chorismate mutase: L1F29_21960; 3-deoxy-7-phosphoheptulonate synthase / chorismate mutase: L1F29_22970.
(2) Prephenate <=> Phenylpyruvate. Prephenate <=> Phenylpyruvate + H2O + CO2 (R01373, EC 4.2.1.51). Catalysed by prephenate dehydratase: pheA (L1F29_21940).
(3) Phenylpyruvate <=> L-Phenylalanine. L-Phenylalanine + 2-Oxoglutarate <=> Phenylpyruvate + L-Glutamate (R00694, EC 2.6.1.9). Catalysed by histidinol-phosphate aminotransferase: hisC.

[Coenzyme M biosynthesis (module M00358, partly present)]
(1) Phosphoenolpyruvate <=> (2R)-O-Phospho-3-sulfolactate. (2R)-O-Phospho-3-sulfolactate <=> Sulfite + Phosphoenolpyruvate (R07476, EC 4.4.1.19). Catalysed by phosphosulfolactate synthase: L1F29_10875.
(2) (2R)-O-Phospho-3-sulfolactate <=> (2R)-3-Sulfolactate. (2R)-O-Phospho-3-sulfolactate + H2O <=> (2R)-3-Sulfolactate + Orthophosphate (R05789, EC 3.1.3.71). Catalysed by 2-phosphosulfolactate phosphatase: L1F29_10870.
(3) (2R)-3-Sulfolactate <=> 3-Sulfopyruvate. (2R)-3-Sulfolactate + NAD+ <=> 3-Sulfopyruvate + NADH + H+ (R07136, EC 1.1.1.37). Catalysed by malate dehydrogenase: mdh.
(4) 3-Sulfopyruvate <=> Sulfoacetaldehyde. Reaction R05774. No gene is listed for this step.
(5) Sulfoacetaldehyde <=> Coenzyme M. Reaction R09153. No gene is listed for this step.

[C1-unit interconversion, prokaryotes (module M00140, partly present)]
(1) Tetrahydrofolate <=> 5,10-Methylenetetrahydrofolate. Reaction R00945 (L1F29_32010), as in step 1 of module M00346.
(2) 5,10-Methylenetetrahydrofolate <=> 5,10-Methenyltetrahydrofolate. 5,10-Methylenetetrahydrofolate + NADP+ <=> 5,10-Methenyltetrahydrofolate + NADPH (R01220, EC 1.5.1.5). Catalysed by methylenetetrahydrofolate dehydrogenase (NADP+) / methenyltetrahydrofolate cyclohydrolase: folD (L1F29_10955), L1F29_26600.
(3) 5,10-Methenyltetrahydrofolate <=> 10-Formyltetrahydrofolate. 5,10-Methenyltetrahydrofolate + H2O <=> 10-Formyltetrahydrofolate + H+ (R01655, EC 3.5.4.9). Catalysed by methylenetetrahydrofolate dehydrogenase (NADP+) / methenyltetrahydrofolate cyclohydrolase: folD, L1F29_26600; methenyltetrahydrofolate cyclohydrolase: L1F29_26595.
(4) 10-Formyltetrahydrofolate <=> Tetrahydrofolate. Reaction R00943. No gene is listed for this step.

[Isoleucine biosynthesis, pyruvate => 2-oxobutanoate (module M00535, partly present)]
(1) Pyruvate <=> (R)-2-Methylmalate. Reaction R07399. No gene is listed for this step.
(2) (R)-2-Methylmalate <=> 2-Methylmaleate. (R)-2-Methylmalate <=> 2-Methylmaleate + H2O (R03896, EC 4.2.1.35). Catalysed by 3-isopropylmalate/(R)-2-methylmalate dehydratase large subunit: leuC; 3-isopropylmalate/(R)-2-methylmalate dehydratase small subunit: leuD.
(3) 2-Methylmaleate <=> D-erythro-3-Methylmalate. 2-Methylmaleate + H2O <=> D-erythro-3-Methylmalate (R03898, EC 4.2.1.35). Catalysed by 3-isopropylmalate/(R)-2-methylmalate dehydratase large subunit: leuC; 3-isopropylmalate/(R)-2-methylmalate dehydratase small subunit: leuD.
(4) D-erythro-3-Methylmalate <=> 2-Oxobutanoate. 2-Oxobutanoate + CO2 + NADH + H+ <=> D-erythro-3-Methylmalate + NAD+ (R00994, EC 1.1.1.85). Catalysed by 3-isopropylmalate dehydrogenase: leuB.

[Assimilatory nitrate reduction, nitrate => ammonia (module M00531, partly present)]
(1) Nitrate <=> Nitrite. Reaction R00791 or R00794 or R00796 or R00798. No gene is listed for this step.
(2) Nitrite <=> Ammonia. Ammonia + 2 H2O + 6 Oxidized ferredoxin <=> Nitrite + 6 Reduced ferredoxin + 6 H+ (R00790, EC 1.7.7.1). Catalysed by ferredoxin-nitrite reductase: L1F29_31505. Alternatively: Ammonia + 3 NAD+ + 2 H2O <=> Nitrite + 3 NADH + 3 H+ (R00787, EC 1.7.1.4). Catalysed by nitrite reductase [NAD(P)H] small subunit: L1F29_13610; nitrite reductase [NAD(P)H] large subunit: nirB (L1F29_13605). Alternatively: Ammonia + 3 NADP+ + 2 H2O <=> Nitrite + 3 NADPH + 3 H+ (R00789, EC 1.7.1.4). Catalysed by nitrite reductase [NAD(P)H] small subunit: L1F29_13610; nitrite reductase [NAD(P)H] large subunit: nirB.

[Betaine degradation, bacteria, betaine => pyruvate (module M00975, partly present)]
(1) Betaine <=> N,N-Dimethylglycine. Reaction R13016. No gene is listed for this step.
(2) N,N-Dimethylglycine <=> Sarcosine. Reaction R01564 or R01565 or R13028. No gene is listed for this step.
(3) Sarcosine <=> Glycine. Sarcosine + H2O + Oxygen <=> Glycine + Formaldehyde + Hydrogen peroxide (R00610, EC 1.5.3.1). Catalysed by sarcosine oxidase: solA (L1F29_00995).
(4) Glycine <=> L-Serine. Reaction R00945 (L1F29_32010), as in step 1 of module M00346.
(5) L-Serine <=> Pyruvate. L-Serine <=> Pyruvate + Ammonia (R00220, EC 4.3.1.17, 4.3.1.19). Catalysed by L-serine dehydratase: sdaAB (L1F29_02230), sdaAA (L1F29_02235); threonine dehydratase: ilvA (L1F29_02960).

[Acylglycerol degradation (module M00098, partly present)]
(1) Triacylglycerol <=> 1,2-Diacyl-sn-glycerol. Triacylglycerol + H2O <=> 1,2-Diacyl-sn-glycerol + Fatty acid (R02250, EC 3.1.1.3). Catalysed by triacylglycerol lipase: L1F29_04625.
(2) 1,2-Diacyl-sn-glycerol <=> 1-Acylglycerol. 1,2-Diacyl-sn-glycerol + H2O <=> 1-Acylglycerol + Fatty acid (R02687, EC 3.1.1.3). Catalysed by triacylglycerol lipase: L1F29_04625.
(3) 1-Acylglycerol <=> Glycerol. Reaction R01351. No gene is listed for this step.
